Pathway: Carbon fixation pathways in prokaryotes - Sphingopyxis sp. MG
KEGG pathway spho00720
Organism: Sphingopyxis sp. MG (Prokaryotes > Bacteria > Alphaproteobacteria > Sphingopyxis)
Projected from a reference pathway through KEGG orthologs, so not all of it need apply to this organism.
Class: Metabolism > Energy metabolism

## Reductive citrate cycle (Arnon-Buchanan cycle) (module M00173, partly present)
Step 1: Acetyl-CoA => Pyruvate. 2 Reduced ferredoxin + Acetyl-CoA + CO2 + 2 H+ <=> 2 Oxidized ferredoxin + Pyruvate + CoA (R01196, EC 1.2.7.11). Catalysed by 2-oxoglutarate/2-oxoacid ferredoxin oxidoreductase subunit alpha: C3E99_07310; 2-oxoglutarate/2-oxoacid ferredoxin oxidoreductase subunit beta: C3E99_07315.
Step 2: Pyruvate => Phosphoenolpyruvate. ATP + Pyruvate + Orthophosphate <=> AMP + Phosphoenolpyruvate + Diphosphate (R00206, EC 2.7.9.1). Catalysed by pyruvate, orthophosphate dikinase: C3E99_09620.
Step 3: Phosphoenolpyruvate => Oxaloacetate. Orthophosphate + Oxaloacetate <=> H2O + Phosphoenolpyruvate + CO2 (R00345, EC 4.1.1.31). Catalysed by phosphoenolpyruvate carboxylase: C3E99_16705.
* Alternative to steps 2-3: Pyruvate => Oxaloacetate. ATP + Pyruvate + HCO3- <=> ADP + Orthophosphate + Oxaloacetate (R00344, EC 6.4.1.1). Catalysed by pyruvate carboxylase: pyc (C3E99_14585).
Step 4: Oxaloacetate => (S)-Malate. (S)-Malate + NAD+ <=> Oxaloacetate + NADH + H+ (R00342, EC 1.1.1.37). Catalysed by malate dehydrogenase: mdh (C3E99_01040).
Step 5: (S)-Malate <=> Fumarate. (S)-Malate <=> Fumarate + H2O (R01082, EC 4.2.1.2). Catalysed by fumarate hydratase, class I: C3E99_11990; fumarate hydratase, class II: fumC (C3E99_13815).
Step 6: Fumarate <=> Succinate. Quinone + Succinate <=> Hydroquinone + Fumarate (R02164, EC 1.3.5.1). Catalysed by succinate dehydrogenase flavoprotein subunit: C3E99_11600; succinate dehydrogenase iron-sulfur subunit: C3E99_01020; succinate dehydrogenase cytochrome b subunit: sdhC (C3E99_11610); succinate dehydrogenase membrane anchor subunit: sdhD (C3E99_11605).
Step 7: Succinate => Succinyl-CoA. ATP + Succinate + CoA <=> ADP + Orthophosphate + Succinyl-CoA (R00405, EC 6.2.1.5). Catalysed by succinyl-CoA synthetase alpha subunit: C3E99_01045; succinyl-CoA synthetase beta subunit: C3E99_11945.
Step 8: Succinyl-CoA => 2-Oxoglutarate. 2 Reduced ferredoxin + Succinyl-CoA + CO2 + 2 H+ <=> 2 Oxidized ferredoxin + 2-Oxoglutarate + CoA (R01197, EC 1.2.7.11, 1.2.7.3). Catalysed by 2-oxoglutarate/2-oxoacid ferredoxin oxidoreductase subunit alpha: C3E99_07310; 2-oxoglutarate/2-oxoacid ferredoxin oxidoreductase subunit beta: C3E99_07315.
Step 9: 2-Oxoglutarate => Isocitrate. Isocitrate + NADP+ <=> 2-Oxoglutarate + CO2 + NADPH + H+ (R00267, EC 1.1.1.42). Catalysed by isocitrate dehydrogenase: C3E99_05025.
Step 10: Isocitrate => cis-Aconitate. Isocitrate <=> cis-Aconitate + H2O (R01900, EC 4.2.1.3). Catalysed by aconitate hydratase A / 2-methylisocitrate dehydratase: acnA (C3E99_12250).
Step 11: cis-Aconitate => Citrate. Citrate <=> cis-Aconitate + H2O (R01325, EC 4.2.1.3). Catalysed by aconitate hydratase A / 2-methylisocitrate dehydratase: acnA.
Step 12: Citrate => (3S)-Citryl-CoA. Reaction R01322. No gene is listed for this step.
Step 13: (3S)-Citryl-CoA => Oxaloacetate + Acetyl-CoA. Reaction R00354. No gene is listed for this step.

## Further reactions
* Acetyl-CoA => Malonyl-CoA. ATP + Acetyl-CoA + HCO3- <=> ADP + Orthophosphate + Malonyl-CoA (R00742, EC 6.4.1.2). Catalysed by acetyl-CoA carboxylase, biotin carboxylase subunit: accC (C3E99_10730); acetyl-CoA carboxylase carboxyl transferase subunit alpha: C3E99_13540; acetyl-CoA carboxylase carboxyl transferase subunit beta: C3E99_07560; acetyl-CoA carboxylase biotin carboxyl carrier protein: accB (C3E99_10725).
* (S)-Methylmalonyl-CoA => (R)-Methylmalonyl-CoA. (R)-Methylmalonyl-CoA <=> (S)-Methylmalonyl-CoA (R02765, EC 5.1.99.1). Catalysed by methylmalonyl-CoA/ethylmalonyl-CoA epimerase: mce (C3E99_09035).
* (R)-Methylmalonyl-CoA <=> Succinyl-CoA (R00833, EC 5.4.99.2). Catalysed by methylmalonyl-CoA mutase: C3E99_09030.
* 2-Methylfumaryl-CoA <=> 3-Methylfumaryl-CoA (R09283, EC 5.4.1.3). Catalysed by 2-methylfumaryl-CoA isomerase: C3E99_10410.
* 3-Methylfumaryl-CoA => (3S)-Citramalyl-CoA. 3-Methylfumaryl-CoA + H2O <=> (3S)-Citramalyl-CoA (R09282, EC 4.2.1.153). Catalysed by 3-methylfumaryl-CoA hydratase: C3E99_10390.
* Acetoacetyl-CoA => Acetyl-CoA. 2 Acetyl-CoA <=> CoA + Acetoacetyl-CoA (R00238, EC 2.3.1.9). Catalysed by acetyl-CoA C-acetyltransferase: C3E99_01710, C3E99_05555, C3E99_06460, C3E99_08905, C3E99_10415, C3E99_13110, C3E99_13595.
* 10-Formyltetrahydrofolate => 5,10-Methenyltetrahydrofolate. 5,10-Methenyltetrahydrofolate + H2O <=> 10-Formyltetrahydrofolate + H+ (R01655, EC 3.5.4.9). Catalysed by methylenetetrahydrofolate dehydrogenase (NADP+) / methenyltetrahydrofolate cyclohydrolase: C3E99_16195.
* 5,10-Methenyltetrahydrofolate => 5,10-Methylenetetrahydrofolate. 5,10-Methylenetetrahydrofolate + NADP+ <=> 5,10-Methenyltetrahydrofolate + NADPH (R01220, EC 1.5.1.5). Catalysed by methylenetetrahydrofolate dehydrogenase (NADP+) / methenyltetrahydrofolate cyclohydrolase: C3E99_16195.
* 5,10-Methylenetetrahydrofolate => 5-Methyltetrahydrofolate. 5-Methyltetrahydrofolate + NAD+ <=> 5,10-Methylenetetrahydrofolate + NADH + H+ (R07168, EC 1.5.1.54). Catalysed by methylenetetrahydrofolate reductase (NADH): C3E99_01475.
* Acetate => Acetyl-CoA. ATP + Acetate + CoA <=> AMP + Diphosphate + Acetyl-CoA (R00235, EC 6.2.1.1). Catalysed by acetyl-CoA synthetase: acs (C3E99_13605).
